Butanoate metabolism in Klebsiella pneumoniae subsp pneumoniae KPNIH22
Subsystem of AGORA2 Klebsiella pneumoniae subsp pneumoniae KPNIH22, a genome-scale metabolic model of Klebsiella pneumoniae subsp pneumoniae KPNIH22, version 2.01. It holds 15 reactions and 27 genes.
Reactions are grouped by the subsystem they have in other AGORA2 strains.

1. Acetyl-CoA:acetoacetyl-CoA transferase, reversible, EC 2.8.3.8
   Acetoacetyl-CoA + Acetate <-> Acetoacetate + Acetyl-CoA  (cytoplasm)
   Genes: KPNIH22_RS17665 and KPNIH22_RS17665

2. (R)-3-Hydroxybutanoate:NAD+ oxidoreductase, EC 1.1.1.30
   (R)-3-hydroxybutyrate + NAD+ <-> Acetoacetate + H+ + NADH  (cytoplasm)
   Genes: KPNIH22_RS18190 or KPNIH22_RS14390 or WP_002908202.1

3. acetoin dehydrogenase complex, EC 2.3.1.190
   (R)-Acetoin + CoA + NAD+ <-> Acetaldehyde + Acetyl-CoA + H+ + NADH  (cytoplasm)
   Genes: unknown gene and KPNIH22_RS09045 and KPNIH22_RS09050 and KPNIH22_RS09040

4. Acetyl-CoA:butyrate-CoA transferase, reversible, EC 2.8.3.8
   Acetate + Butanoyl-CoA <-> Acetyl-CoA + Butyrate  (cytoplasm)
   Genes: KPNIH22_RS17665 and KPNIH22_RS17665

5. acetolactate decarboxylase, EC 4.1.1.5
   (S)-2-Acetolactate + H+ -> (R)-Acetoin + CO2  (cytoplasm)
   Genes: WP_002908205.1 or KPNIH22_RS14400

6. R R butanediol dehydrogenase, EC 1.1.1.4
   R R 2 3 Butanediol + NAD+ <-> (R)-Acetoin + H+ + NADH  (cytoplasm)
   Genes: KPNIH22_RS14410

7. Glutaconyl-1-CoA carboxy-lyase
   Glutaconoyl-CoA <-> crotonoyl-CoA(4-) + CO2  (cytoplasm)
   Genes: WP_004159719.1

8. acyl-CoA dehydrogenase (butanoyl-CoA), EC 1.3.8.1
   crotonoyl-CoA(4-) + H+ + NADH <-> Butanoyl-CoA + NAD+  (cytoplasm)
   Genes: KPNIH22_RS12850 or KPNIH22_RS08860

9. acyl-CoA dehydrogenase (butanoyl-CoA)
   Butanoyl-CoA + FAD -> crotonoyl-CoA(4-) + FADH2  (cytoplasm)
   Genes: WP_004152018.1 or KPNIH22_RS23795 or WP_004151338.1 or KPNIH22_RS23785

10. glutaryl-CoA dehydrogenase, EC 1.3.8.6
   FAD + glutaryl-CoA(5-) + H+ -> crotonoyl-CoA(4-) + CO2 + FADH2  (cytoplasm)

11. malate decarboxylating oxidoreductase (decarboxylating), EC 1.1.1.83
   D-Malate + NAD+ -> CO2 + NADH + Pyruvate  (cytoplasm)
   Genes: (KPNIH22_RS06660 or KPNIH22_RS10245) and (KPNIH22_RS06660 or KPNIH22_RS10245)

12. acetoacetyl-CoA reductase reversible
   Acetoacetyl-CoA + H+ + NADPH -> (S)-3-hydroxybutanoyl-CoA(4-) + NADP+  (cytoplasm)
   Genes: KPNIH22_RS14380 or WP_004151181.1 or KPNIH22_RS14380 or WP_004151181.1

13. (S)-3-Hydroxybutanoyl-coa[c] 3-epimerase, EC 5.1.2.3
   (S)-3-hydroxybutanoyl-CoA(4-) <-> (R)-3-hydroxybutanoyl-CoA(4-)  (cytoplasm)
   Genes: KPNIH22_RS27775 or KPNIH22_RS08145 or KPNIH22_RS27775 or KPNIH22_RS08145

14. succinate-semialdehyde dehydrogenase (NAD), reversible, EC 1.2.1.16, 1.2.1.24
   H2O + NAD+ + Succinic semialdehyde <-> 2 H+ + NADH + Succinate  (cytoplasm)
   Genes: KPNIH22_RS03920 or KPNIH22_RS17990 or WP_004146794.1

15. succinate-semialdehyde dehydrogenase (NADP), reversible, EC 1.2.1.16
   H2O + NADP+ + Succinic semialdehyde <-> 2 H+ + NADPH + Succinate  (cytoplasm)
   Genes: KPNIH22_RS08970

Genes: KPNIH22_RS27775, KPNIH22_RS08145, KPNIH22_RS17665, WP_002908205.1, KPNIH22_RS14400, KPNIH22_RS12850, KPNIH22_RS08860, WP_004152018.1, KPNIH22_RS23795, WP_004151338.1, KPNIH22_RS23785, KPNIH22_RS09045, KPNIH22_RS09050, KPNIH22_RS09040, KPNIH22_RS18190, KPNIH22_RS14390, WP_002908202.1, KPNIH22_RS14410, WP_004159719.1, KPNIH22_RS06660, KPNIH22_RS10245, KPNIH22_RS14380, WP_004151181.1, KPNIH22_RS03920, KPNIH22_RS17990, WP_004146794.1, KPNIH22_RS08970